Nitrate and nitrite ammonification in an organism or community that the file does not name
Subsystem of MM130.1 (migp11/consistency-analysis), a genome-scale metabolic model of an organism or community that the file does not name. It holds 7 reactions and 1 gene.

reaction | equation | compartment | EC | gene rule | PMID
ammonia:ferricytochrome-c oxidoreductase | NH3 + 6 Cytochrome c3+ + 2 H2O ⇌ Nitrite + 6 Cytochrome c2+ + 8 H+ | cytosol | 1.7.2.2 | GENE | -
ammonium-hydroxide:NADP+ oxidoreductase | Nitrite + 3 NADH + 5 H+ → NH3 + 2 H2O + 3 NAD | cytosol | 1.7.1.4 | GENE | -
ammonium-hydroxide:NAD(P)+ oxidoreductase | Nitrite + 3 NADPH + 5 H+ → NH3 + 3 NADP + 2 H2O | cytosol | 1.7.1.4 | GENE | -
Ammonia:ferredoxin oxidoreductase | NH3 + 6 Oxidizedferredoxin + 2 H2O ⇌ Nitrite + 6 Reducedferredoxin + 8 H+ | cytosol | 1.7.7.1 | GENE | -
Nitrate reductase (Ubiquinol-8) | Ubiquinol-8 [cytosol] + Nitrate [cytosol] + 2 H+ [cytosol] ⇌ Nitrite [cytosol] + Ubiquinone-8 [cytosol] + 2 H+ [extracellular] + H2O [cytosol] | several | 1.7.99.4 | GENE | -
Nitrate reductase (Menaquinol-8) | Nitrate [cytosol] + Menaquinol 8 [cytosol] + 2 H+ [cytosol] ⇌ Nitrite [cytosol] + 2 H+ [extracellular] + Menaquinone 8 [cytosol] + H2O [cytosol] | several | - | GENE | -
nitrate transport in via proton symport | H+ [extracellular] + Nitrate [extracellular] ⇌ Nitrate [cytosol] + H+ [cytosol] | several | - | GENE | -